Exopolysaccharide biosynthesis - Ligilactobacillus salivarius JCM1046
KEGG pathway lsj00543
Organism: Ligilactobacillus salivarius JCM1046 (Prokaryotes > Bacteria > Bacilli > Ligilactobacillus)
Genes are placed on KEGG's reference pathway by orthology. The organism may not use every step.
Class: Metabolism > Glycan biosynthesis and metabolism

Extracellular polysaccharides or exopolysaccharides (EPS) are diverse macromolecules synthesized by microorganisms and secreted into the surrounding environment. Major parts of biofilms for bacterial communities are formed by exopolysaccharides, such as colonic acid, alginate, Psl polysaccharide, poly-N-acetyl-glucosamine and vibrio polysaccharide. Other examples of EPSs include amylovoran and stewartan in plant-pathogenic bacteria, as well as industrially used xanthan.

## Genes
* LSJ_1187c: Undecaprenyl-phosphate alpha-N-acetylglucosaminephosphotransferase [K02851; EC 2.7.8.33, 2.7.8.35]
* LSJ_0926c: poly-beta-1,6-N-acetyl-D-glucosamine synthase [K11936; EC 2.4.1.-]
